Nucleotide salvage pathway in Escherichia coli MS 182 1
Subsystem of AGORA2 Escherichia coli MS 182 1, a genome-scale metabolic model of Escherichia coli MS 182 1, version 2.01. It holds 4 reactions and 6 genes.

- Adenine + 5-Phospho-alpha-D-ribose 1-diphosphate → AMP + Diphosphate in the cytosol. Adenine Phosphoribosyltransferase (EC 2.4.2.7, 2.4.2.8), encoded by HMPREF9548_RS13155 or WP_000127356.1. Rhea 16612; KEGG R00190; MetaNetX MNXR95482.
- Guanine + 5-Phospho-alpha-D-ribose 1-diphosphate → GMP + Diphosphate in the cytosol. Guanine Phosphoribosyltransferase (EC 2.4.2.22, 2.4.2.7, 2.4.2.8), encoded by HMPREF9548_RS17625 or HMPREF9548_RS22195. Rhea 25427; KEGG R01229; MetaNetX MNXR100409.
- Hypoxanthine + 5-Phospho-alpha-D-ribose 1-diphosphate → IMP + Diphosphate in the cytosol. Hypoxanthine Phosphoribosyltransferase (Hypoxanthine) (EC 2.4.2.8), encoded by HMPREF9548_RS17625. Rhea 17976; KEGG R01132; MetaNetX MNXR100752.
- 5-Phospho-alpha-D-ribose 1-diphosphate + uracil → Diphosphate + UMP in the cytosol. uracil phosphoribosyltransferase (EC 2.4.2.9), encoded by unknown gene and (HMPREF9548_RS21210 or WP_001295473.1). KEGG R00966; MetaNetX MNXR105142.